MJR8396C (wtscott31/megasphaera-mjr8396c-gem): 1,2-propanediol biosynthesis from lactate (engineered)
Organism: an organism or community that the file does not name
6 reactions and 10 genes.

1. lactoyl-CoA:propanoate CoA-transferase (rxn01056_c0), EC 2.8.3.1
   Propionate + Lactoyl-CoA ⇌ H+ + L-Lactate + Propionyl-CoA  (cytosol)
   Genes: KQ958206_1_174 or KQ958209_1_29

2. Acetyl-CoA:propanoate CoA-transferase (rxn00677_c0), EC 2.8.3.1
   Acetyl-CoA + Propionate ⇌ Acetate + Propionyl-CoA  (cytosol)
   Genes: KQ958206_1_174 or KQ958209_1_29

3. rxn03798 (rxn03798_c0), EC 2.8.3.1
   Acetate + Lactoyl-CoA ⇌ H+ + L-Lactate + Acetyl-CoA  (cytosol)
   Genes: KQ958206_1_174 or KQ958209_1_29

4. propanal:NAD+ oxidoreductase (CoA-acylating) (rxn09944_c0), EC 1.2.1.87
   NAD + CoA + Propanal ⇌ H+ + NADH + Propionyl-CoA  (cytosol)
   Genes: KQ958150_1_6

5. Propane-1,2-diol:NAD+ 1-oxidoreductase (rxn01879_c0), EC 1.1.1.21
   NADP + 1,2-Propanediol ⇌ H+ + NADPH + Lactaldehyde  (cytosol)
   Genes: KQ958145_1_23 or KQ958145_1_24 or KQ958156_1_23 or KQ958172_1_21 or KQ958202_1_28 or KQ958203_1_45 or KQ958211_1_16

6. Propane-1,2-diol:NAD+ 1-oxidoreductase (rxn15345_c0), EC 1.1.1.21
   NADP + (2S)-propane-1,2-diol ⇌ H+ + NADPH + L-Lactaldehyde  (cytosol)
   Genes: KQ958145_1_23 or KQ958145_1_24 or KQ958156_1_23 or KQ958172_1_21 or KQ958202_1_28 or KQ958203_1_45 or KQ958211_1_16

Genes: KQ958206_1_174, KQ958209_1_29, KQ958145_1_23, KQ958145_1_24, KQ958156_1_23, KQ958172_1_21, KQ958202_1_28, KQ958203_1_45, KQ958211_1_16, KQ958150_1_6